KBase model GCF_000016405.1: beta-Alanine metabolism
Organism: Cereibacter sphaeroides ATCC 17025
4 reactions and 10 genes.
The model file names no subsystems; reactions are grouped by the subsystem or pathway that their identifiers have in BiGG, VMH, KEGG or MetaCyc, so a group may be only a fragment of its pathway.

1. 3-Oxopropanoate:NAD+ oxidoreductase (decarboxylating, CoA-acetylating), EC 1.2.1.18, 1.2.1.27
   NAD + CoA + 3-Oxopropanoate <-> NADH + CO2 + Acetyl-CoA  (cytosol)
   Genes: RSPH17025_RS07080

2. 3-Hydroxypropionyl-CoA hydro-lyase, EC 4.2.1.116, 4.2.1.17
   3-Hydroxypropanoyl-CoA <-> H2O + Acrylyl-CoA  (cytosol)
   Genes: RSPH17025_RS13205 and RSPH17025_RS14480 and RSPH17025_RS05930 and RSPH17025_RS19425 and RSPH17025_RS07885

3. 3-aminopropanal:NAD+ oxidoreductase, EC 1.2.1.-, 1.2.1.19, 1.2.1.3
   NADH + 2 H+ + beta-Alanine <-> H2O + NAD + 3-Aminopropanal  (cytosol)
   Genes: RSPH17025_RS08210 and RSPH17025_RS17080 and RSPH17025_RS14490

4. (R)-Pantoate:beta-alanine ligase (AMP-forming), EC 6.3.2.1
   ATP + beta-Alanine + Pantoate -> PPi + AMP + 2 H+ + PAN  (cytosol)
   Genes: RSPH17025_RS12720

Genes: RSPH17025_RS07080, RSPH17025_RS13205, RSPH17025_RS14480, RSPH17025_RS05930, RSPH17025_RS19425, RSPH17025_RS07885, RSPH17025_RS08210, RSPH17025_RS17080, RSPH17025_RS14490, RSPH17025_RS12720